1290428.3 (emmamglass/PATHGENN): Nicotinate and nicotinamide metabolism
Organism: Rickettsia prowazekii str. Breinl
5 reactions and 6 genes.
The model file names no subsystems; reactions are grouped by the subsystem or pathway that their identifiers have in BiGG, VMH, KEGG or MetaCyc, so a group may be only a fragment of its pathway.
Identifiers like bex:A11Q_2530 are KEGG genes, often of other species, which seem to stand in for this genome's matching genes.

- Nicotinamide ribonucleotide + ATP <-> NAD + PPi in the cytosol. Atp:Nicotinamide-Nucleotide Adenylyltransferase, Nucleus (EC 2.7.7.1, 2.7.7.18), encoded by bex:A11Q_2530.
- Nicotinate ribonucleotide + ATP -> Deamido-NAD + PPi in the cytosol. Atp:Nicotinamide-Nucleotide Adenylyltransferase, Nucleus (EC 2.7.7.1, 2.7.7.18), encoded by bex:A11Q_2530.
- NAD + NADPH <-> NADH + NADP in the cytosol. Nad(P)(+) Transhydrogenase (B-Specific) (EC 1.6.1.1, 1.6.1.2, 1.6.1.3), encoded by rpn:H374_820 or rpr:RP863 or rpr:RP862.
- ATP + NAD <-> NADP + ADP + H+ in the cytosol. Rxnbwi-19.X (EC 2.7.1.23), encoded by rpr:RP440.
- Iminoaspartate + Glycerone-phosphate -> Quinolinate + 2 H2O + Phosphate + H+ in the cytosol. Quinolinate Synthase (EC 2.5.1.72), encoded by saga:M5M_19155.